One subsystem of GCA_000156175.1 (dienerlab/2026_strain_course), a genome-scale metabolic model of an organism or community that the file does not name: 16 reactions and 4 genes.

reaction | equation | compartment | EC | gene rule | PMID
Adenosine aminohydrolase | H2O + H+ + Adenosine => NH3 + Inosine | cytosol | 3.5.4.4 | - | -
inosine:phosphate alpha-D-ribosyltransferase | Phosphate + Inosine <=> Ribose 1-phosphate + HYXN | cytosol | 2.4.2.1 | GG692711_1_76 | -
Deoxyinosine:orthophosphate ribosyltransferase | Phosphate + Deoxyinosine <=> HYXN + deoxyribose-1-phosphate | cytosol | 2.4.2.2, 2.4.2.4 | GG692711_1_76 or GG692711_1_82 | -
Deoxyguanosine:orthophosphate ribosyltransferase | Phosphate + Deoxyguanosine <=> deoxyribose-1-phosphate + Guanine | cytosol | 2.4.2.2, 2.4.2.4 | GG692711_1_76 or GG692711_1_82 | -
guanosine:phosphate alpha-D-ribosyltransferase | Phosphate + Guanosine <=> Ribose 1-phosphate + Guanine | cytosol | 2.4.2.1 | GG692711_1_76 | -
D-Ribose 1,5-phosphomutase | Ribose 1-phosphate <=> ribose-5-phosphate | cytosol | 5.4.2.7 | GG692710_1_1081 or GG692711_1_84 | -
Adenosine:phosphate alpha-D-ribosyltransferase | Phosphate + Adenosine <=> Ribose 1-phosphate + Adenine | cytosol | 2.4.2.1 | GG692711_1_76 | -
Deoxyadenosine:orthophosphate ribosyltransferase | Phosphate + Deoxyadenosine <=> Adenine + deoxyribose-1-phosphate | cytosol | 2.4.2.1 | GG692711_1_76 | -
deoxyuridine:orthophosphate 2-deoxy-D-ribosyltransferase | Phosphate + Deoxyuridine <=> Uracil + deoxyribose-1-phosphate | cytosol | 2.4.2.2, 2.4.2.4 | GG692711_1_76 or GG692711_1_82 | -
2-Deoxy-D-ribose 1-phosphate 1,5-phosphomutase | deoxyribose-1-phosphate <=> deoxyribose-5-phosphate | cytosol | 5.4.2.7 | GG692711_1_84 | -
purine-nucleoside:phosphate ribosyltransferase | Phosphate + Nebularine <=> Ribose 1-phosphate + Purine | cytosol | 2.4.2.1 | GG692711_1_76 | -
D-Ribose 1,5-phosphomutase | Ribose 1-phosphate <=> alpha-D-Ribose 5-phosphate | cytosol | 5.4.2.7 | GG692710_1_1081 or GG692711_1_84 | -
N-Ribosylnicotinamide:orthophosphate ribosyltransferase | Phosphate + N-Ribosylnicotinamide => H+ + Ribose 1-phosphate + Nicotinamide | cytosol | 2.4.2.1 | GG692711_1_76 | -
Nicotinate D-ribonucleoside:orthophosphate ribosyltransferase | Phosphate + Nicotinate D-ribonucleoside => H+ + Ribose 1-phosphate + Niacin | cytosol | 2.4.2.1 | GG692711_1_76 | -
Xanthosine:orthophosphate ribosyltransferase | Phosphate + Xanthosine => Ribose 1-phosphate + XAN | cytosol | 2.4.2.1 | GG692711_1_76 | -
Deoxyadenosine aminohydrolase | H2O + H+ + Deoxyadenosine => NH3 + Deoxyinosine | cytosol | 3.5.4.4 | - | -

Genes: GG692710_1_1081, GG692711_1_84, GG692711_1_76, GG692711_1_82

Subsystem: purine ribonucleosides degradation